# Phosphatidylethanolamine Biosynthesis PE(22:5(4Z,7Z,10Z,13Z,16Z)/20:4(5Z,8Z,11Z,14Z)) (PW133327)

Organism: Mus musculus
Category: Metabolic
Propagated by homology from PW016640

## Description
Phosphatidylethanolamines (PE) are a class of phospholipids that incorporate a phosphoric acid headgroup into a diacylglycerol backbone. They are the second most abundant phospholipid in eukaryotic cell membranes, and contrary to phosphatidylcholine, it is concentrated with phosphatidylserine in the cell membrane's inner leaflet. In Homo sapiens, there exist two phosphatidylethanolamine biosynthesis pathways. In the visualization, all enzymes that are dark green in colour are membrane-localized. The first pathway synthesizes phosphatidylethanolamine from ethanolamine via the Kennedy pathway. First, the cytosol-localized enzyme choline/ethanolamine kinase catalyzes the conversion of choline into phosphocholine. Second, choline-phosphate cytidylyltransferase, localized to the endoplasmic reticulum membrane, catalyzes the conversion of phosphocholine to CDP-choline. Last, choline/ethanolaminephosphotransferase catalyzes phosphatidylcholine biosynthesis from CDP-choline. It requires either magnesium or manganese ions as cofactors. Phosphatidylethanolamine is also synthesized from phosphatidylserine at the mitochondrial inner membrane by phosphatidylserine decarboxylase. Phosphatidylserine, itself, is synthesized using a base-exchange reaction with phosphatidylcholine. This reaction is catalyzed by phosphatidylserine synthase which is located in the endoplasmic reticulum membrane.

## Reactions among these elements
1. Ethanolamine + Adenosine triphosphate => O-Phosphoethanolamine + Adenosine diphosphate + Hydrogen Ion; catalysed by Choline/ethanolamine kinase (Chka)
2. Cytidine triphosphate + O-Phosphoethanolamine => Pyrophosphate + CDP-ethanolamine; catalysed by Ethanolamine-phosphate cytidylyltransferase (Pcyt2)
3. CDP-ethanolamine + DG(22:5(4Z,7Z,10Z,13Z,16Z)/20:4(5Z,8Z,11Z,14Z)/0:0) => Cytidine monophosphate + PE(22:5(4Z,7Z,10Z,13Z,16Z)/20:4(5Z,8Z,11Z,14Z)); catalysed by Choline/ethanolaminephosphotransferase
4. PC(22:5(4Z,7Z,10Z,13Z,16Z)/20:4(5Z,8Z,11Z,14Z)) + L-Serine => Choline + PS(22:5(4Z,7Z,10Z,13Z,16Z)/20:4(5Z,8Z,11Z,14Z)); catalysed by Phosphatidylserine synthase
5. PS(22:5(4Z,7Z,10Z,13Z,16Z)/20:4(5Z,8Z,11Z,14Z)) => PE(22:5(4Z,7Z,10Z,13Z,16Z)/20:4(5Z,8Z,11Z,14Z)) + Carbon dioxide; catalysed by Phosphatidylserine decarboxylase

## Proteins
Ethanolamine-phosphate cytidylyltransferase (Pcyt2, Q922E4)

## Metabolites
Adenosine diphosphate; Adenosine triphosphate; Carbon dioxide; CDP-ethanolamine; Choline; Cytidine monophosphate; Cytidine triphosphate; DG(22:5(4Z,7Z,10Z,13Z,16Z)/20:4(5Z,8Z,11Z,14Z)/0:0); Ethanolamine; Hydrogen Ion; L-Serine; O-Phosphoethanolamine; PC(22:5(4Z,7Z,10Z,13Z,16Z)/20:4(5Z,8Z,11Z,14Z)); PE(22:5(4Z,7Z,10Z,13Z,16Z)/20:4(5Z,8Z,11Z,14Z)); Phosphatidylcholine; PS(22:5(4Z,7Z,10Z,13Z,16Z)/20:4(5Z,8Z,11Z,14Z)); Pyrophosphate